Carbohydrate Metabolism in an organism or community that the file does not name
Subsystem of SRR9274842.asm1 (Gibbons-Lab/2021_microbiome_course_data), a genome-scale metabolic model of an organism or community that the file does not name. It holds 8 reactions and 5 genes.
The model file names no subsystems; reactions are grouped by the subsystem or pathway that their identifiers have in BiGG, VMH, KEGG or MetaCyc, so a group may be only a fragment of its pathway.

reaction | equation | compartment | EC | gene rule | PMID
Acetate CoA ligase AMP-forming | Acetate + ATP => Acetyl adenylate + Diphosphate | cytosol | - | k141_247_7 | -
Acetyl adenylate CoA ligase AMP-forming | Acetyl adenylate + CoA <=> Acetyl-CoA + AMP | cytosol | - | k141_247_7 | -
Alpha-D-Glucose 1-epimerase | D-Glucose <=> Beta-D-Glucose | cytosol | - | k141_503_17 | -
ATP D-glucose 6-phosphotransferase | ATP + Beta-D-Glucose => ADP + Beta D glucose 6 phosphate + H+ | cytosol | - | k141_361_21 | -
Gluconokinase | ATP + D-Gluconate => 6-Phospho-D-gluconate + ADP + H+ | cytosol | - | - | -
Aldose 1-epimerase | Alpha D-glucose <=> D-Glucose | cytosol | 5.1.3.3 | k141_320_129 | -
Hexokinase (D-glucose:ATP) | ATP + D-Glucose => ADP + D-Glucose 6-phosphate + H+ | cytosol | - | k141_361_21 | -
NAD synthase (nh3) | ATP + Deamino-NAD+ + Ammonium => AMP + NAD+ + Diphosphate + H+ | cytosol | - | k141_553_45 | -

Genes: k141_247_7, k141_361_21, k141_503_17, k141_320_129, k141_553_45